Beta-alanine metabolism in Enterococcus faecalis EnGen0253
Subsystem of AGORA2 Enterococcus faecalis EnGen0253, a genome-scale metabolic model of Enterococcus faecalis EnGen0253, version 2.01. It holds 5 reactions and 12 genes.

1. Aminobutyraldehyde Dehydrogenase, EC 1.2.1.-, 1.2.1.19, 1.2.1.3
   4-Aminobutanal + H2O + NAD+ -> 4-Aminobutanoate + 2 H+ + NADH  (cytosol)
   Genes: (WP_002379908.1 or WP_002357511.1) or (WP_002381968.1 or U9C_RS10625)

2. 4-Aminobutyraldehyde:nad[c]+ oxidoreductase, EC 1.2.1.3
   4-Aminobutanal + H2O + NADP+ <-> 4-Aminobutanoate + 2 H+ + NADPH  (cytosol)
   Genes: WP_002379908.1 or WP_002357511.1

3. Beta-Aminopropion Aldehyde:NAD+ Oxidoreductase
   beta-Aminopropion aldehyde + H2O + NAD+ -> beta-alanine + 2 H+ + NADH  (cytosol)
   Genes: WP_002379908.1 or WP_002357511.1

4. N-(D-1-carboxyethyl)-beta-alanine:NAD+ oxidoreductase(beta-alanine-forming)
   beta-Alanopine + H2O + NAD+ <-> beta-alanine + H+ + NADH + Pyruvate  (cytosol)
   Genes: U9C_RS09855 or WP_002365665.1 or WP_002355209.1 or U9C_RS12285

5. N-Acetyl-beta-alanine amidohydrolase
   H2O + N-Acetyl-beta-alanine <-> Acetate + beta-alanine  (cytosol)
   Genes: U9C_RS18740 or WP_002357814.1 or WP_002386286.1 or U9C_RS11285